One subsystem of 56957.0 (lanl/friendlyNets), a genome-scale metabolic model of Thermus oshimai: 4 reactions and 4 genes.
The model file names no subsystems; reactions are grouped by the subsystem or pathway that their identifiers have in BiGG, VMH, KEGG or MetaCyc, so a group may be only a fragment of its pathway.

- 2 NO + NADH + H+ ⇌ Nitrous oxide + H2O + NAD in the cytosol. nitrous-oxide:NAD+ oxidoreductase (EC 1.7.1.14), encoded by AFV76107.1 or AFV76106.1.
- 2 H2O + NH3 + 6 Cytochrome c3+ ⇌ 8 H+ + Nitrite + 6 Cytochrome c2+ in the cytosol. ammonia:ferricytochrome-c oxidoreductase (EC 1.7.2.2), encoded by AFV75244.1.
- H2O + Cytochrome c3+ + NO ⇌ 2 H+ + Nitrite + Cytochrome c2+ in the cytosol. nitric-oxide:ferricytochrome-c oxidoreductase (EC 1.7.2.1), encoded by AFV76102.1.
- Carbamate + 2 H+ → CO2 + NH3 in the cytosol. carbamate hydro-lyase (EC 3.5.1.110, 4.2.1.104), no gene assigned.

Genes: AFV76107.1, AFV76106.1, AFV75244.1, AFV76102.1

Subsystem: Nitrogen metabolism